# Cardiolipin Biosynthesis CL(12:0/14:1(9Z)/18:1(11Z)/20:1(13Z)) (PW006718)

Organism: Saccharomyces cerevisiae S288C
Source: YMDB

## Proteins
Probable 1-acyl-sn-glycerol-3-phosphate acyltransferase (SLC1, YDL052C, P33333); Glycerol-3-phosphate O-acyltransferase 1 (GPT1, YBL011W, P32784); Glycerol-3-phosphate O-acyltransferase 2 (GPT2, YKR067W, P36148); Lysophospholipid acyltransferase (ALE1, YOR175C, Q08548); CDP-diacylglycerol--glycerol-3-phosphate 3-phosphatidyltransferase (PGS1, YCL004W, P25578); Phosphatidate cytidylyltransferase (CDS1, YBR029C, P38221); Cardiolipin synthase (CRD1, YDL142C, Q07560); Lipase 5 (TGL5, YOR081C, Q12043); Lipase 4 (TGL4, YKR089C, P36165); Phosphatidylglycerophosphatase GEP4, mitochondrial (GEP4, YHR100C, P38812); Taz1p (N1NWI7); Cld1p (N1P9W4); Mitochondrial distribution and morphology protein 35 (MDM35, YKL053C-A, O60200); Mitochondrial distribution and morphology protein 10 (MDM10, YAL010C, P18409); Maintenance of mitochondrial morphology protein 1 (MMM1, YLL006W, P41800); Mitochondrial distribution and morphology protein 34 (MDM34, YGL219C, P53083); Phosphatidate cytidylyltransferase, mitochondrial (TAM41, YGR046W, P53230); Protein UPS1, mitochondrial (UPS1, YLR193C, Q05776); Lysophosphatidic acid:oleoyl-CoA acyltransferase 1 (LOA1, YPR139C, Q06508); Mitochondrial distribution and morphology protein 12 (MDM12, YOL009C, Q92328)

## Metabolites
Coenzyme A; Glycerol 3-phosphate; Pyrophosphate; LPA(16:0/0:0); Cytidine triphosphate; Palmityl-CoA; Dihydroxyacetone phosphate; Cytidine monophosphate; NADPH; NADP; hexadec-2-enoyl-CoA; palmitoyl-CoA; hydron; water; phosphate; PA(16:0/16:1(9Z)); CL(12:0/14:1(9Z)/18:1(11Z)/20:1(13Z)); 1-MLCL(0:0/16:0/16:0/16:0); 2-MLCL(16:0/16:0/16:0/0:0); CDP-DG(12:0/14:1(9Z)); CDP-DG(18:1(11Z)/20:1(13Z)); PA(12:0/14:1(9Z)); PGP(16:0/16:0); PG(16:0/16:0); Glycerone phosphate

## Reactions of these enzymes among the pathway's metabolites
1. PA(12:0/14:1(9Z)) + Hydrogen Ion + Cytidine triphosphate => Pyrophosphate + CDP-DG(12:0/14:1(9Z)); enzyme: Phosphatidate cytidylyltransferase (CDS1), Phosphatidate cytidylyltransferase, mitochondrial (TAM41)
2. CDP-DG(12:0/14:1(9Z)) + Glycerol 3-phosphate => PGP(16:0/16:0) + Hydrogen Ion + Cytidine monophosphate; enzyme: CDP-diacylglycerol--glycerol-3-phosphate 3-phosphatidyltransferase (PGS1)
3. PGP(16:0/16:0) + water => phosphate + PG(16:0/16:0); enzyme: Phosphatidylglycerophosphatase GEP4, mitochondrial (GEP4)
4. PG(16:0/16:0) + CDP-DG(18:1(11Z)/20:1(13Z)) => Cytidine monophosphate + Hydrogen Ion + CL(12:0/14:1(9Z)/18:1(11Z)/20:1(13Z)); enzyme: Cardiolipin synthase (CRD1)
5. CL(12:0/14:1(9Z)/18:1(11Z)/20:1(13Z)) => 1-MLCL(0:0/16:0/16:0/16:0); enzyme: Cld1p (N1P9W4)
6. 2-MLCL(16:0/16:0/16:0/0:0) => CL(12:0/14:1(9Z)/18:1(11Z)/20:1(13Z)); enzyme: Taz1p (N1NWI7)